AGORA2 Bacillus thuringiensis BMB171: Glyoxylate and dicarboxylate metabolism
Organism: Bacillus thuringiensis BMB171
11 reactions and 16 genes.

- (R)-3-hydroxybutanoyl-CoA(4-) + NADP+ <-> Acetoacetyl-CoA + H+ + NADPH in the cytosol. (R)-3-Hydroxybutanoyl-CoA:NADP+ oxidoreductase, encoded by BMB171_RS06650.
- Formate + NAD+ -> CO2 + NADH in the cytosol. Formate Dehydrogenase (EC 1.2.1.2), encoded by (BMB171_RS03065 or BMB171_RS17695) or (BMB171_RS03060 or BMB171_RS17680).
- Oxidized ferredoxin + 2 L-glutamate <-> 2-Oxoglutarate + Reduced ferredoxin + L-glutamine in the cytosol. glu-L[c]:ferredoxin oxidoreductase (transaminating) (EC 1.4.7.1), encoded by 714359.3.3563_5.peg.
- CoA + H+ + L-malate <-> Acetyl-CoA + glyoxylate + H2O in the cytosol. Glyoxylate synthase, reversible (EC 2.3.3.9), encoded by 714359.3.1065_44.peg.
- glyoxylate + H2O + NAD+ -> 2 H+ + NADH + oxalate(2-) in the cytosol. Glyoxylate Oxidase, encoded by BMB171_RS17600 or BMB171_RS06495.
- glyoxylate + H+ + NADH -> glycolate + NAD+ in the cytosol. Glycolate dehydrogenase (NAD) (EC 1.1.1.26), encoded by (BMB171_RS07155 or BMB171_RS24480) and (BMB171_RS24480 or BMB171_RS07155).
- glycolate + O2 -> glyoxylate + Hydrogen peroxide in the cytosol. Glycolate oxidase (EC 1.1.3.15), encoded by unknown gene and BMB171_RS06550.
- glyoxylate + H+ + NADPH -> glycolate + NADP+ in the cytosol. Glycolate Dehydrogenase (NADP) (EC 1.1.1.79), encoded by (BMB171_RS24480 or BMB171_RS07155) and (BMB171_RS07155 or BMB171_RS24480).
- 2-phosphonatoglycolate(3-) + H2O -> glycolate + phosphate in the cytosol. Phosphoglycolate Phosphatase (EC 3.1.3.18), encoded by BMB171_RS23765 or BMB171_RS14750 or BMB171_RS10780.
- 2-Hydroxy-3-oxopropanoate + H+ + NADH -> D-glycerate + NAD+ in the cytosol. tartronate semialdehyde reductase irreversible, encoded by BMB171_RS20070.
- 2-Hydroxy-3-oxopropanoate + H+ + NADPH <-> D-glycerate + NADP+ in the cytosol. tartronate semialdehyde reductase, NADP (EC 1.1.1.60), encoded by BMB171_RS20070.

Genes: BMB171_RS06650, BMB171_RS03065, BMB171_RS17695, BMB171_RS03060, BMB171_RS17680, 714359.3.3563_5.peg, BMB171_RS17600, BMB171_RS06495, 714359.3.1065_44.peg, BMB171_RS07155, BMB171_RS24480, BMB171_RS06550, BMB171_RS23765, BMB171_RS14750, BMB171_RS10780, BMB171_RS20070